Lysine degradation - Ralstonia pseudosolanacearum FQY_4
KEGG pathway rse00310
Organism: Ralstonia pseudosolanacearum FQY_4 (Prokaryotes > Bacteria > Betaproteobacteria > Ralstonia)
Projected from a reference pathway through KEGG orthologs, so not all of it need apply to this organism.
Class: Metabolism > Amino acid metabolism

Reactions
- 5-Oxopentanoate <=> Glutarate. 5-Oxopentanoate + NAD+ + H2O <=> Glutarate + NADH + H+ (R02401, EC 1.2.1.20). Catalysed by succinate-semialdehyde dehydrogenase / glutarate-semialdehyde dehydrogenase: F504_32, F504_5081.
- Glutarate => Glutaryl-CoA. Glutarate + Succinyl-CoA <=> Glutaryl-CoA + Succinate (R13035, EC 2.8.3.-). Catalysed by glutaryl-CoA transferase: F504_816.
- Glutaryl-CoA => Crotonoyl-CoA. Glutaryl-CoA + Electron-transferring flavoprotein <=> Crotonoyl-CoA + Reduced electron-transferring flavoprotein + CO2 (R02488, EC 1.3.8.6). Catalysed by glutaryl-CoA dehydrogenase: F504_776.
- Crotonoyl-CoA => (S)-3-Hydroxybutanoyl-CoA. (S)-3-Hydroxybutanoyl-CoA <=> Crotonoyl-CoA + H2O (R03026, EC 4.2.1.17). Catalysed by enoyl-CoA hydratase: F504_2800.
- Acetoacetyl-CoA => Acetyl-CoA. 2 Acetyl-CoA <=> CoA + Acetoacetyl-CoA (R00238, EC 2.3.1.9). Catalysed by acetyl-CoA C-acetyltransferase: F504_294, F504_1699, F504_1704, F504_1628.
- Delta1-Piperideine-2-carboxylate => L-Pipecolate. L-Pipecolate + NADP+ <=> Delta1-Piperideine-2-carboxylate + NADPH + H+ (R02203, EC 1.5.1.1). Catalysed by 1-piperideine-2-carboxylate/1-pyrroline-2-carboxylate reductase [NAD(P)H]: F504_3400.
- L-2-Aminoadipate 6-semialdehyde <=> L-2-Aminoadipate (R13037). Catalysed by L-aminoadipate-semialdehyde dehydrogenase: F504_172, F504_5055.
- [Dihydrolipoyllysine-residue succinyltransferase] S-glutaryldihydrolipoyllysine => Glutaryl-CoA. Glutaryl-CoA + Enzyme N6-(dihydrolipoyl)lysine <=> CoA + [Dihydrolipoyllysine-residue succinyltransferase] S-glutaryldihydrolipoyllysine (R02571, EC 2.3.1.61). Catalysed by 2-oxoglutarate dehydrogenase E2 component (dihydrolipoamide succinyltransferase): F504_1299.
- Enzyme N6-(dihydrolipoyl)lysine => Enzyme N6-(lipoyl)lysine. Enzyme N6-(dihydrolipoyl)lysine + NAD+ <=> Enzyme N6-(lipoyl)lysine + NADH + H+ (R07618, EC 1.8.1.4). Catalysed by dihydrolipoyl dehydrogenase: F504_1300, F504_1737.
- (S)-5-Amino-3-oxohexanoic acid => Acetoacetate + L-3-Aminobutyryl-CoA. (S)-5-Amino-3-oxohexanoic acid + Acetyl-CoA <=> L-3-Aminobutyryl-CoA + Acetoacetate (R10564, EC 2.3.1.247). Catalysed by 3-keto-5-aminohexanoate cleavage enzyme: F504_92.
- D-Lysine <=> 6-Amino-2-oxohexanoate. D-Lysine + 2-Oxo acid <=> 6-Amino-2-oxohexanoate + D-Amino acid (R02851, EC 2.6.1.21). Catalysed by D-alanine transaminase: F504_4504.
- Delta1-Piperideine-2-carboxylate => L-Pipecolate. L-Pipecolate + NAD+ <=> Delta1-Piperideine-2-carboxylate + NADH + H+ (R02201, EC 1.5.1.1). Catalysed by 1-piperideine-2-carboxylate/1-pyrroline-2-carboxylate reductase [NAD(P)H]: F504_3400.
- 4-Trimethylammoniobutanal => 4-Trimethylammoniobutanoate. 4-Trimethylammoniobutanal + NAD+ + H2O <=> 4-Trimethylammoniobutanoate + NADH + H+ (R03283, EC 1.2.1.3). Catalysed by aldehyde dehydrogenase (NAD+): F504_2302, F504_1499.
